Cardiolipin Biosynthesis CL(18:1(9Z)/22:6(4Z,7Z,10Z,13Z,16Z,19Z)/22:6(4Z,7Z,10Z,13Z,16Z,19Z)/18:0) (SMP0094729, PW095750)

Organism: Rattus norvegicus
Category: Metabolic

Reactions and transport
1. NADH + Dihydroxyacetone phosphate + Hydrogen Ion => NAD + Glycerol 3-phosphate; catalyst: Glycerol-3-phosphate dehydrogenase [NAD(+)], cytoplasmic (Gpd1l)
2. Oleoyl-CoA + Glycerol 3-phosphate => Coenzyme A + LPA(18:1(9Z)/0:0); catalyst: Glycerol-3-phosphate acyltransferase 2, mitochondrial (Gpat2)
3. Docosahexaenoyl-CoA + LPA(18:1(9Z)/0:0) => Coenzyme A + PA(18:1(9Z)/22:6(4Z,7Z,10Z,13Z,16Z,19Z)); catalyst: 1-acylglycerol-3-phosphate O-acyltransferase 1
4. Transport: PA(18:1(9Z)/22:6(4Z,7Z,10Z,13Z,16Z,19Z)) [Mitochondrial Outer Membrane] => PA(18:1(9Z)/22:6(4Z,7Z,10Z,13Z,16Z,19Z)) [Mitochondrial Inner Membrane]
5. Cytidine triphosphate + PA(18:1(9Z)/22:6(4Z,7Z,10Z,13Z,16Z,19Z)) => CDP-DG(18:1(9Z)/22:6(4Z,7Z,10Z,13Z,16Z,19Z)) + Pyrophosphate; catalyst: Phosphatidate cytidylyltransferase (Cds2); EC 2.7.7.41
6. CDP-DG(18:1(9Z)/22:6(4Z,7Z,10Z,13Z,16Z,19Z)) + Glycerol 3-phosphate => Cytidine monophosphate + PGP(18:1(9Z)/22:6(4Z,7Z,10Z,13Z,16Z,19Z)); catalyst: CDP-diacylglycerol--glycerol-3-phosphate 3-phosphatidyltransferase (Pgs1); EC 2.7.8.5
7. Water + PGP(18:1(9Z)/22:6(4Z,7Z,10Z,13Z,16Z,19Z)) => PG(18:1(9Z)/22:6(4Z,7Z,10Z,13Z,16Z,19Z)) + Phosphate; catalyst: Phosphatidylglycerophosphatase and protein-tyrosine phosphatase 1 (Ptpmt1)
8. PG(18:1(9Z)/22:6(4Z,7Z,10Z,13Z,16Z,19Z)) + CDP-DG(22:6(4Z,7Z,10Z,13Z,16Z,19Z)/18:0) => Cytidine monophosphate + CL(18:1(9Z)/22:6(4Z,7Z,10Z,13Z,16Z,19Z)/22:6(4Z,7Z,10Z,13Z,16Z,19Z)/18:0); catalyst: Cardiolipin synthase (CMP-forming) (Crls1)

Linked pathways
Glycolysis via Dihydroxyacetone phosphate

Proteins
Phosphatidate cytidylyltransferase (Cds2, G3V8W2); Phosphatidylglycerophosphatase and protein-tyrosine phosphatase 1 (Ptpmt1, G3V7B6); CDP-diacylglycerol--glycerol-3-phosphate 3-phosphatidyltransferase (Pgs1, D4A5W8); Cardiolipin synthase (CMP-forming) (Crls1, Q5U2V5); Glycerol-3-phosphate dehydrogenase [NAD(+)] (Gpd1l, D3ZAP9); Glycerol-3-phosphate acyltransferase 2, mitochondrial (Gpat2, D3ZI76); 1-acylglycerol-3-phosphate O-acyltransferase 1

Metabolites
CDP-DG(18:1(9Z)/22:6(4Z,7Z,10Z,13Z,16Z,19Z)); CDP-DG(22:6(4Z,7Z,10Z,13Z,16Z,19Z)/18:0); CL(18:1(9Z)/22:6(4Z,7Z,10Z,13Z,16Z,19Z)/22:6(4Z,7Z,10Z,13Z,16Z,19Z)/18:0); Coenzyme A; Cytidine monophosphate; Cytidine triphosphate; Dihydroxyacetone phosphate; Docosahexaenoyl-CoA; Glycerol 3-phosphate; Hydrogen Ion; LPA(18:1(9Z)/0:0); NAD; NADH; Oleoyl-CoA; PA(18:1(9Z)/22:6(4Z,7Z,10Z,13Z,16Z,19Z)); PG(18:1(9Z)/22:6(4Z,7Z,10Z,13Z,16Z,19Z)); PGP(18:1(9Z)/22:6(4Z,7Z,10Z,13Z,16Z,19Z)); Phosphate; Pyrophosphate; Water

Description
Cardiolipin (CL) is an important component of the inner mitochondrial membrane where it constitutes about 20% of the total lipid composition. It is essential for the optimal function of numerous enzymes that are involved in mitochondrial energy metabolism (Wikipedia). Cardiolipin biosynthesis occurs mainly in the mitochondria, but there also exists an alternative synthesis route for CDP-diacylglycerol that takes place in the endoplasmic reticulum. This second route may supplement this pathway. All membrane-localized enzymes are coloured dark green in the image. First, dihydroxyacetone phosphate (or glycerone phosphate) from glycolysis is used by the cytosolic enzyme glycerol-3-phosphate dehydrogenase [NAD(+)] to synthesize sn-glycerol 3-phosphate. Second, the mitochondrial outer membrane enzyme glycerol-3-phosphate acyltransferase esterifies an acyl-group to the sn-1 position of sn-glycerol 3-phosphate to form 1-acyl-sn-glycerol 3-phosphate (lysophosphatidic acid or LPA). Third, the enzyme 1-acyl-sn-glycerol-3-phosphate acyltransferase converts LPA into phosphatidic acid (PA or 1,2-diacyl-sn-glycerol 3-phosphate) by esterifying an acyl-group to the sn-2 position of the glycerol backbone. PA is then transferred to the inner mitochondrial membrane to continue cardiolipin synthesis. Fourth, magnesium-dependent phosphatidate cytidylyltransferase catalyzes the conversion of PA into CDP-diacylglycerol. Fifth, CDP-diacylglycerol--glycerol-3-phosphate 3-phosphatidyltransferase synthesizes phosphatidylglycerophosphate (PGP). Sixth, phosphatidylglycerophosphatase and protein-tyrosine phosphatase dephosphorylates PGP to form phosphatidylglycerol (PG). Last, cardiolipin synthase catalyzes the synthesis of cardiolipin by transferring a phosphatidyl group from a second CDP-diacylglycerol to PG. It requires a divalent metal cation cofactor.